One subsystem of bin28.fa_assembly.RAST.mdl (vicru93/Community-scale-metabolic-modelling-in-AD), a genome-scale metabolic model of an organism or community that the file does not name: 7 reactions and 13 genes.
The model file names no subsystems; reactions are grouped by the subsystem or pathway that their identifiers have in BiGG, VMH, KEGG or MetaCyc, so a group may be only a fragment of its pathway.

- ATP + D-fructose-6-phosphate => ADP + H+ + D-fructose-1,6-bisphosphate in the cytosol. ATP:D-fructose-6-phosphate 1-phosphotransferase (EC 2.7.1.11), encoded by bin28.fa_assembly.RAST.CDS.1519 and bin28.fa_assembly.RAST.CDS.418 and bin28.fa_assembly.RAST.CDS.521 and bin28.fa_assembly.RAST.CDS.1519_mRNA and bin28.fa_assembly.RAST.CDS.521_mRNA and bin28.fa_assembly.RAST.CDS.418_mRNA.
- D-fructose-1,6-bisphosphate <=> Glycerone-phosphate + Glyceraldehyde3-phosphate in the cytosol. D-fructose-1,6-bisphosphate D-glyceraldehyde-3-phosphate-lyase (glycerone-phosphate-forming) (EC 4.1.2.13), encoded by bin28.fa_assembly.RAST.CDS.686_mRNA and bin28.fa_assembly.RAST.CDS.686.
- GTP + (2S)-2-(phosphonatooxy)propanoate <=> PPi + lactyl-(2)-diphospho-(5')-guanosine in the cytosol. GTP:2-phospho-L-lactate guanylyltransferase (EC 2.7.7.68), encoded by bin28.fa_assembly.RAST.CDS.1447 and bin28.fa_assembly.RAST.CDS.1447_mRNA.
- 7,8-didemethyl-8-hydroxy-5-deazariboflavin + lactyl-(2)-diphospho-(5')-guanosine => H+ + GMP + 10-[(2S,3S,4R)-5-{[(1S)-1-carboxylatoethyl phosphonato]oxy}-2,3,4-trihydroxypentyl]-8-hydroxy- 2,4-dioxo-2H,3H,4H,10H-pyrimido[4,5-b]quinolin-3-ide in the cytosol. (2S)-lactyl-2-diphospho-5'-guanosine:7,8-didemethyl-8-hydroxy-5-deazariboflavin lactylphosphotransferase (EC 2.7.8.28), encoded by bin28.fa_assembly.RAST.CDS.1511 and bin28.fa_assembly.RAST.CDS.1511_mRNA.
- L-Glutamate + GTP + 10-[(2S,3S,4R)-5-{[(1S)-1-carboxylatoethyl phosphonato]oxy}-2,3,4-trihydroxypentyl]-8-hydroxy- 2,4-dioxo-2H,3H,4H,10H-pyrimido[4,5-b]quinolin-3-ide => Phosphate + GDP + H+ + Coenzyme F420-1 in the cytosol. L-glutamate:coenzyme F420-0 ligase (GDP-forming) (EC 6.3.2.31), encoded by bin28.fa_assembly.RAST.CDS.1512.
- L-Glutamate + GTP + Coenzyme F420-1 => Phosphate + GDP + H+ + Coenzyme F420 in the cytosol. L-glutamate:coenzyme F420-1 ligase (GDP-forming) (EC 6.3.2.34), encoded by bin28.fa_assembly.RAST.CDS.1512.
- GSH + Formaldehyde <=> S-(Hydroxymethyl)glutathione in the cytosol. S-(hydroxymethyl)glutathione synthase (EC 4.4.1.22), no gene assigned.

Genes: bin28.fa_assembly.RAST.CDS.1519, bin28.fa_assembly.RAST.CDS.418, bin28.fa_assembly.RAST.CDS.521, bin28.fa_assembly.RAST.CDS.1519_mRNA, bin28.fa_assembly.RAST.CDS.521_mRNA, bin28.fa_assembly.RAST.CDS.418_mRNA, bin28.fa_assembly.RAST.CDS.686_mRNA, bin28.fa_assembly.RAST.CDS.686, bin28.fa_assembly.RAST.CDS.1512, bin28.fa_assembly.RAST.CDS.1511, bin28.fa_assembly.RAST.CDS.1511_mRNA, bin28.fa_assembly.RAST.CDS.1447, bin28.fa_assembly.RAST.CDS.1447_mRNA

Subsystem: Methane metabolism